Genome-scale model of Yarrowia lipolytica W29 (yhong075-sketch/iyali26_gem): Citrate cycle (TCA cycle)
Organism: Yarrowia lipolytica
17 reactions and 22 genes.

- citrate <=> H2O + cis-aconitate in the mitochondria. citrate to cis-aconitate(3-) (EC 4.2.1.4, 4.2.1.-), encoded by YALI1_D11984g. Rhea 10228, 10229; KEGG R01325; MetaNetX MNXR154367.
- cis-aconitate <=> trans-aconitate + 3 H+_p+1 in the mitochondria. spontaneous cis-aconitate(3-) to trans-aconitate (EC 5.3.3.7), no gene assigned.
- NADP(+)_C21H28N7O17P3 + isocitrate <=> CO2 + NADPH + 2-oxoglutarate + H+_p+1 in the mitochondria. isocitrate dehydrogenase (EC 1.1.1.42), encoded by YALI1_F06197g. KEGG R00267; MetaNetX MNXR191121.
- 2-oxoglutarate + lipoamide => CO2 + S(8)-succinyldihydrolipoamide in the mitochondria. oxoglutarate dehydrogenase (lipoamide) (EC 1.2.4.2, 1.8.1.4, 2.3.1.61), encoded by COBRAProtein548 and YALI1_E20192g and YALI1_D26360g. MetaNetX MNXR152935.
- CoA + S(8)-succinyldihydrolipoamide => succinyl-CoA + dihydrolipoamide in the mitochondria. oxoglutarate dehydrogenase (dihydrolipoamide S-succinyltransferase) (EC 2.3.1.61, 1.8.1.4), encoded by COBRAProtein548 and YALI1_E20192g and YALI1_D26360g. MetaNetX MNXR152932.
- phosphate + succinyl-CoA + ADP <=> ATP + CoA + succinate in the mitochondria. succinate-CoA ligase (ADP-forming) (EC 6.2.1.5), encoded by YALI1_D05873g and COBRAProtein458. Rhea 17661, 17662; KEGG R00405; MetaNetX MNXR188878.
- ubiquinone-9 + succinate <=> ubiquinol-9 + fumarate in the mitochondria. succinate dehydrogenase (ubiquinone-9) (EC 1.3.5.1), encoded by YALI1_A14721g and YALI1_D14260g and YALI1_E35082g and YALI1_D30256g.
- H2O + fumarate <=> (S)-malate in the mitochondria. fumarase (EC 4.2.1.2), encoded by YALI1_C09033g. MetaNetX MNXR99705.
- citrate <=> H2O + cis-aconitate in the cytoplasm. citrate to cis-aconitate(3-), cytoplasmic (EC 4.2.1.4, 4.2.1.-), encoded by YALI1_D11984g. Rhea 10228, 10229; KEGG R01325; MetaNetX MNXR154367.
- cis-aconitate <=> trans-aconitate + 3 H+_p+1 in the cytoplasm. spontaneous cis-aconitate(3-) to trans-aconitate (EC 5.3.3.7), no gene assigned.
- pyruvate + ATP + bicarbonate + H+_p+1 => phosphate + ADP + oxaloacetate in the cytoplasm. pyruvate carboxylase (EC 6.4.1.1), encoded by YALI1_C33152g or COBRAProtein153. Rhea 20844, 20845; KEGG R00344; MetaNetX MNXR102391.
- H2O + fumarate <=> (S)-malate in the cytoplasm. fumarase, cytoplasmic (EC 4.2.1.2), encoded by YALI1_C09033g. Rhea 12460, 12461; KEGG R01082; MetaNetX MNXR99705.
- NAD + isocitrate => NADH + CO2 + 2-oxoglutarate in the mitochondria. isocitrate dehydrogenase (NAD+) (EC 1.1.1.41), encoded by YALI1_E06015g and YALI1_D08082g. Rhea 23632, 23633; MetaNetX MNXR115984.
- NADP(+)_C21H28N7O17P3 + isocitrate => NADPH + 2-oxoglutarate + CO2 + H+_p+1 in the cytoplasm. isocitrate dehydrogenase (NADP) (EC 1.1.1.42), encoded by YALI1_F06197g. KEGG R00267; MetaNetX MNXR191121.
- isocitrate + NADP(+)_C21H28N7O17P3 => 2-oxoglutarate + CO2 + NADPH + H+_p+1 in the peroxisome. isocitrate dehydrogenase (NADP+), peroxisomal (EC 1.1.1.42), encoded by YALI1_F06197g. KEGG R00267; MetaNetX MNXR191121.
- pyruvate + NAD + CoA => NADH + CO2 + acetyl-CoA in the mitochondria. pyruvate dehydrogenase (EC 1.2.4.1, 1.8.1.4, 2.3.1.12), encoded by COBRAProtein598 and YALI1_F27556g and YALI1_D26360g and YALI1_B13179g and YALI1_D30618g. MetaNetX MNXR188625.
- CoA + ATP + citrate => phosphate + acetyl-CoA + ADP + oxaloacetate in the cytoplasm. ATP-citrate lyase (EC 2.3.3.8), encoded by COBRAProtein953 or YALI1_D32268g. Rhea 21160, 21161; KEGG R00352; MetaNetX MNXR190533.

Genes: YALI1_D11984g, YALI1_C09033g, YALI1_E06015g, YALI1_D08082g, YALI1_F06197g, COBRAProtein548, YALI1_E20192g, YALI1_D26360g, YALI1_C33152g, COBRAProtein153, COBRAProtein598, YALI1_F27556g, YALI1_B13179g, YALI1_D30618g, YALI1_A14721g, YALI1_D14260g, YALI1_E35082g, YALI1_D30256g, YALI1_D05873g, COBRAProtein458, COBRAProtein953, YALI1_D32268g